Path2Models BMID000000140678: Thiamine metabolism
Organism: Brevibacillus brevis (strain 47 / JCM 6285 / NBRC 100599)
16 reactions and 19 genes.
The model assigns no subsystems; reactions are grouped by the KEGG pathway of their KEGG reaction, so a group may be only a fragment of its pathway. Arrows are two-way because the pipeline did not curate directions.

- Thiamin triphosphate + ADP <=> ATP + Thiamine diphosphate in the intracellular. ATP:thiamine-diphosphate phosphotransferase (EC 2.7.4.15, 2.7.6.2), encoded by BBR47_55360.
- ATP + thiamine(1+) monophosphate(2-) <=> ADP + Thiamine diphosphate in the intracellular. ATP:thiamin-phosphate phosphotransferase (EC 2.7.4.16), encoded by BBR47_05110 or MetaCyc_GHYS_579_MONOMER.
- H(+) + AMP + Thiamine diphosphate <=> ATP + Thiamine in the intracellular. ATP:thiamine diphosphotransferase (EC 2.7.6.2), encoded by BBR47_55360.
- H2O + Thiamine <=> H(+) + 4-amino-5-hydroxymethyl-2-methylpyrimidine + 5-(2-hydroxyethyl)-4-methylthiazole in the intracellular. Thiamin hydrolase (EC 3.5.99.2), encoded by BBR47_31010.
- 4-amino-5-hydroxymethyl-2-methylpyrimidine <=> 5-amino-1-(5-phosphonato-D-ribosyl)imidazol-3-ium in the intracellular. R03472, encoded by BBR47_36440.
- H(+) + ADP + 4-amino-2-methyl-5-phosphonatomethylpyrimidine(2-) <=> ATP + 4-amino-5-hydroxymethyl-2-methylpyrimidine in the intracellular. ATP:4-amino-5-hydroxymethyl-2-methylpyrimidine 5-phosphotransferase (EC 2.7.1.49), encoded by BBR47_21230 or MetaCyc_GHYS_2246_MONOMER.
- H(+) + ADP + 4-methyl-5-(2-phosphonatooxyethyl)thiazole(2-) <=> ATP + 5-(2-hydroxyethyl)-4-methylthiazole in the intracellular. ATP:4-methyl-5-(2-hydroxyethyl)-thiazole 2-phosphotransferase (EC 2.7.1.50), encoded by BBR47_39270 or MetaCyc_GHYS_4063_MONOMER.
- H2O + Thiamine diphosphate <=> H(+) + thiamine(1+) monophosphate(2-) + phosphate in the intracellular. Thiamin diphosphate phosphohydrolase (EC 3.6.1.15), encoded by BBR47_05110.
- H(+) + 2-Methyl-4-amino-5-hydroxymethylpyrimidine diphosphate + 4-methyl-5-(2-phosphonatooxyethyl)thiazole(2-) <=> diphosphate(3-) + thiamine(1+) monophosphate(2-) in the intracellular. 2-methyl-4-amino-5-hydroxymethylpyrimidine-diphosphate:4-methyl-5-(2-phosphoethyl)-thiazole 2-methyl-4-aminopyridine-5-methenyltransferase (EC 2.5.1.3), encoded by BBR47_32220 or MetaCyc_GHYS_3353_MONOMER.
- Thiamin triphosphate + H2O <=> H(+) + Thiamine diphosphate + phosphate in the intracellular. Thiamin-triphosphate phosphohydrolase (EC 3.6.1.28), encoded by BBR47_55360.
- 2-iminoacetate <=> glycine in the intracellular. glycine oxidase (EC 1.4.3.19), encoded by BBR47_08930.
- L-cysteine zwitterion + [Enzyme]-cysteine <=> L-alanine zwitterion + [Enzyme]-S-sulfanylcysteine in the intracellular. L-cysteine:[ThiI] sulfurtransferase (EC 2.8.1.7), encoded by BBR47_18940 or BBR47_41150 or BBR47_48560.
- [Enzyme]-S-sulfanylcysteine + C15813 <=> C15814 in the intracellular. R07461, encoded by BBR47_41140.
- 2-Methyl-4-amino-5-hydroxymethylpyrimidine diphosphate + ADP <=> ATP + 4-amino-2-methyl-5-phosphonatomethylpyrimidine(2-) in the intracellular. ATP:4-amino-2-methyl-5-phosphomethylpyrimidine phosphotransferase (EC 2.7.4.7), encoded by BBR47_21230 or MetaCyc_GHYS_2246_MONOMER.
- H(+) + pyruvate + D-glyceraldehyde 3-phosphate <=> CO(2) + 1-deoxy-D-xylulose 5-phosphate(2-) in the intracellular. 1-Deoxy-D-xylulose-5-phosphate pyruvate-lyase (carboxylating) (EC 2.2.1.7), encoded by BBR47_23420 or MetaCyc_GHYS_2466_MONOMER.
- 2-(2-carboxy-4-methylthiazol-5-yl)ethyl phosphate <=> (R,Z)- 2-(2-carboxy-4-methylthiazol-5(2H)-ylidene)ethyl phosphate in the intracellular. 2-(2-carboxy-4-methylthiazol-5-yl)ethyl phosphate isomerase (EC 5.3.99.10), encoded by MetaCyc_GHYS_3354_MONOMER.

Genes: BBR47_55360, BBR47_05110, MetaCyc_GHYS_579_MONOMER, BBR47_31010, BBR47_08930, BBR47_41140, BBR47_18940, BBR47_41150, BBR47_48560, BBR47_36440, BBR47_39270, MetaCyc_GHYS_4063_MONOMER, BBR47_21230, MetaCyc_GHYS_2246_MONOMER, BBR47_32220, MetaCyc_GHYS_3353_MONOMER, BBR47_23420, MetaCyc_GHYS_2466_MONOMER, MetaCyc_GHYS_3354_MONOMER